Sulfur metabolism in Blattabacterium sp. (Periplaneta americana) str. BPLAN
Subsystem of KBase model GCF_000093165.1, a genome-scale metabolic model of Blattabacterium sp. (Periplaneta americana) str. BPLAN. It holds 4 reactions and 2 genes.
The model file names no subsystems; reactions are grouped by the subsystem or pathway that their identifiers have in BiGG, VMH, KEGG or MetaCyc, so a group may be only a fragment of its pathway.

1. AMP,sulfite:thioredoxin-disulfide oxidoreductase(adenosine-5'-phosphosulfate-forming), EC 1.8.4.10
   APS + trdrd => AMP + H+ + Sulfite + trdox  (cytosol)
   Genes: BPLAN_RS01845
   KEGG R07176

2. hydrogen-sulfide:NADP+ oxidoreductase, EC 1.8.1.2, 1.8.2.2
   3 H2O + 3 NADP + H2S <=> 3 NADPH + 3 H+ + Sulfite  (cytosol)
   Genes: BPLAN_RS01815
   KEGG R00858

3. adenosine 3',5'-bisphosphate,sulfite:oxidized-thioredoxin oxidoreductase (3'-phosphoadenosine-5'-phosphosulfate -forming), EC 1.8.4.8
   3-phosphoadenylylsulfate + trdrd => Adenosine 3-5-bisphosphate + H+ + Sulfite + trdox  (cytosol)
   Genes: BPLAN_RS01845
   KEGG R02021

4. L-homocysteine hydrogen-sulfide-lyase (deaminating; 2-oxobutanoate-forming), EC 4.4.1.2
   NH3 + H+ + 2-Oxobutyrate + H2S => H2O + Homocysteine  (cytosol)
   KEGG R01283

Genes: BPLAN_RS01845, BPLAN_RS01815